One subsystem of blankName (saracardoso/Metabolic_Models), a genome-scale metabolic model of Homo sapiens: 21 reactions and 29 genes.

- ATP + galactose -> ADP + alpha-D-galactose-1-phosphate + H+ in the cytosol. MAR04130 (EC 2.7.1.6), encoded by GALK1 or GALK2.
- glucose-1-phosphate + UDP-galactose <-> alpha-D-galactose-1-phosphate + UDP-glucose in the cytosol. MAR04131 (EC 2.7.7.12), encoded by GALT.
- alpha-D-galactose-1-phosphate + H+ + UTP -> PPi + UDP-galactose in the cytosol. MAR08767 (EC 2.7.7.12), encoded by GALT.
- UDP-galactose <-> UDP-glucose in the cytosol. MAR04128 (EC 5.1.3.2), encoded by GALE. PMID 191453, 845161.
- galactose-1-phosphate + UDP-glucose -> glucose-1-phosphate + UDP-galactose in the cytosol. MAR04132 (EC 2.7.7.12), encoded by GALT. PMID 10993714.
- glucose-1-phosphate + H+ + UTP -> PPi + UDP-glucose in the cytosol. MAR03944 (EC 2.7.7.9), encoded by UGP2. PMID 223665, 4433565, 4436332, 6318818, 6320876, 8612650.
- H2O + sucrose -> fructose + glucose in the extracellular. MAR04303 (EC 3.2.1.10, 3.2.1.20, 3.2.1.48), encoded by SI or GAA or GANC or MGAM. PMID 12055199.
- 3-keto-beta-D-galactose + glucose -> 3-ketolactose + H2O in the extracellular. MAR04832 (EC 3.2.1.23), encoded by LCT and GLB1L and GLB1 and TMPPE. PMID 3109378. Closed in the default model.
- lactose + NAD+ <-> 3-ketolactose + H+ + NADH in the extracellular. MAR04831 (EC 1.1.99.13), no gene assigned.
- ATP + galactose -> ADP + galactose-1-phosphate + H+ in the cytosol. MAR04414 (EC 2.7.1.6), encoded by GALK1 or GALK2 or FAM227B. PMID 8908517.
- H2O + lactose -> galactose + glucose in the extracellular. MAR04415 (EC 3.2.1.23, 3.2.1.108), encoded by LCT and GLB1L and GLB1 and TMPPE. PMID 6786877. Closed in the default model.
- galactosylglycerol + H2O -> galactose + glycerol in the extracellular. MAR04416 (EC 3.2.1.22, 3.2.1.23), encoded by GLA or GLB1 or RPL36A. PMID 3569296.
- glucose + UDP-galactose -> H+ + lactose + UDP in the Golgi apparatus. MAR07674 (EC 2.4.1.22), encoded by B4GALT1 or B4GALT2 or LALBA. Closed in the default model.
- ATP + D-tagatose -> ADP + D-tagatose-6-phosphate + H+ in the cytosol. MAR08761 (EC 2.7.1.3), encoded by KHK.
- D-tagatose-6-phosphate + ITP -> H+ + IDP + tagatose-1,6-bisphosphate in the cytosol. MAR04775 (EC 2.7.1.11), encoded by PFKP or PFKL or PFKM. PMID 131802, 1810251. Closed in the default model.
- CDP + H+ + tagatose-1,6-bisphosphate -> CTP + D-tagatose-6-phosphate in the cytosol. MAR04774 (EC 2.7.1.11), encoded by PFKP or PFKL or PFKM. PMID 131802, 1810251, 193556, 2987258, 6091737. Closed in the default model.
- D-tagatose-6-phosphate <-> DHAP + glyceraldehyde in the cytosol. MAR08762 (EC 4.1.2.13), encoded by ALDOC or ALDOB or ALDOA or LOC112694756.
- D-Tagatose 1-Phosphate <-> DHAP + glyceraldehyde in the cytosol. D-Tagatose 1-Phosphate D-Glyceraldehyde-3-Phosphate-Lyase (EC 4.1.2.13), encoded by ALDOB. PMID 2996495, 6284103, 6298387.
- H2O + lactose -> galactose + glucose in the lysosome. MAR08764 (EC 3.2.1.108), encoded by LCT. Closed in the default model.
- galactose + H+ + NADPH <-> galactitol + NADP+ in the cytosol. MAR08766 (EC 1.1.1.21), encoded by AKR1B1 or AKR1B10.
- ATP + D-tagatose -> ADP + H+ + D-Tagatose 1-Phosphate in the cytosol. Ketohexokinase (D-Tagatose) (EC 2.7.1.3), encoded by KHK. PMID 2996495, 6284103, 6298387.

Genes: UGP2, GALE, GALK1, GALK2, GALT, SI, GAA, GANC, MGAM, FAM227B, LCT, GLB1L, GLB1, TMPPE, GLA, RPL36A, PFKP, PFKL, PFKM, B4GALT1, B4GALT2, LALBA, KHK, ALDOC, ALDOB, ALDOA, LOC112694756, AKR1B1, AKR1B10

Subsystem: Galactose metabolism